MDA_MB_231_ATCC_Zielinski_2017_core (PhysiCelldFBA/dfba_sbml_models): Starch and sucrose metabolism
Organism: Homo sapiens
3 reactions and 5 genes.
The model file names no subsystems; reactions are grouped by the subsystem or pathway that their identifiers have in BiGG, VMH, KEGG or MetaCyc, so a group may be only a fragment of its pathway.

reaction | equation | compartment | EC | gene rule | PMID
glycogenin self-glucosylation | Tyr-194 of apo-glycogenin protein (primer for glycogen synthesis) + 8 UDPglucose → primed glycogenin (glycogenin-8[1,4-Glc]) + 8 H+ + 8 UDP | cytosol | - | (GYG1 and GYS2) or (GYG2 and GYS1) or (GYG1 and GYS1) or (GYG2 and GYS2) | -
glycogen synthase (ggn -> glygn1) | primed glycogenin (glycogenin-8[1,4-Glc]) + 3 UDPglucose → glycogen, structure 1 (glycogenin-11[1,4-Glc]) + 3 H+ + 3 UDP | cytosol | - | (GYG1 and GYS2) or (GYG2 and GYS2) or (GYG1 and GYS1) or (GYG2 and GYS1) | -
1,4-alpha-glucan branching enzyme (glygn1 -> glygn2) | glycogen, structure 1 (glycogenin-11[1,4-Glc]) → glycogen, structure 2 (glycogenin-1,6-{7[1,4-Glc], 4[1,4-Glc]}) | cytosol | - | GBE1 | -